Biosynthesis of amino acids - Nocardioides sp. TF02-7
KEGG pathway nof01230
Organism: Nocardioides sp. TF02-7 (Prokaryotes > Bacteria > Actinomycetota > Nocardioides)
Projected from a reference pathway through KEGG orthologs, so not all of it need apply to this organism.
Only part of this genome's gene assignments is listed here.
Class: Pathway map

Proline biosynthesis, glutamate => proline (module M00015, complete in this genome)
(1) L-Glutamate => L-Glutamyl 5-phosphate. ATP + L-Glutamate <=> ADP + L-Glutamyl 5-phosphate (R00239, EC 2.7.2.11). Catalysed by glutamate 5-kinase: proB (MF408_02205).
(2) L-Glutamyl 5-phosphate => L-Glutamate 5-semialdehyde. Reaction R03313.
(3) L-Glutamate 5-semialdehyde => (S)-1-Pyrroline-5-carboxylate. L-Glutamate 5-semialdehyde <=> (S)-1-Pyrroline-5-carboxylate + H2O (R03314). Non-enzymatic.
(4) (S)-1-Pyrroline-5-carboxylate => L-Proline. L-Proline + NADP+ <=> (S)-1-Pyrroline-5-carboxylate + NADPH + H+ (R01251, EC 1.5.1.2). Catalysed by pyrroline-5-carboxylate reductase: proC (MF408_07025).

Glycolysis, core module involving three-carbon compounds (module M00002, partly present)
(1) Glycerone phosphate <=> D-Glyceraldehyde 3-phosphate. D-Glyceraldehyde 3-phosphate <=> Glycerone phosphate (R01015, EC 5.3.1.1). Catalysed by triosephosphate isomerase (TIM): tpiA (MF408_21445).
(2) D-Glyceraldehyde 3-phosphate <=> 3-Phospho-D-glyceroyl phosphate. D-Glyceraldehyde 3-phosphate + Orthophosphate + NAD+ <=> 3-Phospho-D-glyceroyl phosphate + NADH + H+ (R01061, EC 1.2.1.12). Catalysed by glyceraldehyde 3-phosphate dehydrogenase (phosphorylating): gap (MF408_21435).
(3) 3-Phospho-D-glyceroyl phosphate <=> 3-Phospho-D-glycerate. Reaction R01512.
(4) 3-Phospho-D-glycerate <=> 2-Phospho-D-glycerate. Reaction R01518.
(5) 2-Phospho-D-glycerate <=> Phosphoenolpyruvate. 2-Phospho-D-glycerate <=> Phosphoenolpyruvate + H2O (R00658, EC 4.2.1.11). Catalysed by enolase 1/2/3: eno (MF408_16950).
(6) Phosphoenolpyruvate => Pyruvate. ATP + Pyruvate <=> ADP + Phosphoenolpyruvate (R00200, EC 2.7.1.40). Catalysed by pyruvate kinase: pyk (MF408_19715).

Serine biosynthesis, glycerate-3P => serine (module M00020, partly present)
(1) 3-Phospho-D-glycerate <=> 3-Phosphonooxypyruvate. 3-Phospho-D-glycerate + NAD+ <=> 3-Phosphonooxypyruvate + NADH + H+ (R01513, EC 1.1.1.95). Catalysed by D-3-phosphoglycerate dehydrogenase / 2-oxoglutarate reductase: serA (MF408_01940).
(2) 3-Phosphonooxypyruvate <=> O-Phospho-L-serine. O-Phospho-L-serine + 2-Oxoglutarate <=> 3-Phosphonooxypyruvate + L-Glutamate (R04173, EC 2.6.1.52). Catalysed by phosphoserine aminotransferase: serC (MF408_06170).
(3) O-Phospho-L-serine => L-Serine. Reaction R00582.

Further reactions
Pyruvate => (S)-2-Acetolactate. (S)-2-Acetolactate + CO2 <=> 2 Pyruvate (R00226, EC 2.2.1.6). Catalysed by acetolactate synthase I/III small subunit: ilvN (MF408_01970).
(S)-2-Acetolactate <=> 3-Hydroxy-3-methyl-2-oxobutanoic acid (R05071, EC 1.1.1.86). Catalysed by ketol-acid reductoisomerase: ilvC (MF408_01965).
3-Hydroxy-3-methyl-2-oxobutanoic acid => (R)-2,3-Dihydroxy-3-methylbutanoate. (R)-2,3-Dihydroxy-3-methylbutanoate + NADP+ <=> 3-Hydroxy-3-methyl-2-oxobutanoic acid + NADPH + H+ (R04440, EC 1.1.1.86). Catalysed by ketol-acid reductoisomerase: ilvC.
2-Oxobutanoate => (S)-2-Aceto-2-hydroxybutanoate. Pyruvate + 2-Oxobutanoate <=> (S)-2-Aceto-2-hydroxybutanoate + CO2 (R08648, EC 2.2.1.6). Catalysed by acetolactate synthase I/III small subunit: ilvN.
(S)-2-Aceto-2-hydroxybutanoate <=> (R)-3-Hydroxy-3-methyl-2-oxopentanoate (R05069, EC 1.1.1.86). Catalysed by ketol-acid reductoisomerase: ilvC.
(R)-3-Hydroxy-3-methyl-2-oxopentanoate => (R)-2,3-Dihydroxy-3-methylpentanoate. (R)-2,3-Dihydroxy-3-methylpentanoate + NADP+ <=> (R)-3-Hydroxy-3-methyl-2-oxopentanoate + NADPH + H+ (R05068, EC 1.1.1.86). Catalysed by ketol-acid reductoisomerase: ilvC.
L-Aspartate 4-semialdehyde => (2S,4S)-4-Hydroxy-2,3,4,5-tetrahydrodipicolinate. L-Aspartate 4-semialdehyde + Pyruvate <=> (2S,4S)-4-Hydroxy-2,3,4,5-tetrahydrodipicolinate + H2O (R10147, EC 4.3.3.7). Catalysed by 4-hydroxy-tetrahydrodipicolinate synthase: dapA (MF408_23775).
(2S,4S)-4-Hydroxy-2,3,4,5-tetrahydrodipicolinate => 2,3,4,5-Tetrahydrodipicolinate. 2,3,4,5-Tetrahydrodipicolinate + NAD+ + H2O <=> (2S,4S)-4-Hydroxy-2,3,4,5-tetrahydrodipicolinate + NADH + H+ (R04198, EC 1.17.1.8). Catalysed by 4-hydroxy-tetrahydrodipicolinate reductase: dapB (MF408_18920).
(2S,4S)-4-Hydroxy-2,3,4,5-tetrahydrodipicolinate => 2,3,4,5-Tetrahydrodipicolinate. 2,3,4,5-Tetrahydrodipicolinate + NADP+ + H2O <=> (2S,4S)-4-Hydroxy-2,3,4,5-tetrahydrodipicolinate + NADPH + H+ (R04199, EC 1.17.1.8). Catalysed by 4-hydroxy-tetrahydrodipicolinate reductase: dapB.
LL-2,6-Diaminoheptanedioate <=> meso-2,6-Diaminoheptanedioate (R02735, EC 5.1.1.7). Catalysed by diaminopimelate epimerase: dapF (MF408_05275).
O-Succinyl-L-homoserine => L-Cystathionine. O-Succinyl-L-homoserine + L-Cysteine <=> L-Cystathionine + Succinate (R03260, EC 2.5.1.48). Catalysed by cystathionine gamma-synthase: MF408_15325.
L-Homoserine => O-Phospho-L-homoserine. ATP + L-Homoserine <=> ADP + O-Phospho-L-homoserine (R01771, EC 2.7.1.39). Catalysed by homoserine kinase: thrB (MF408_18470).
N-Acetyl-L-glutamate => N-Acetyl-L-glutamate 5-phosphate. ATP + N-Acetyl-L-glutamate <=> ADP + N-Acetyl-L-glutamate 5-phosphate (R02649, EC 2.7.2.8). Catalysed by acetylglutamate kinase: argB (MF408_22850).
N-Acetyl-L-glutamate 5-phosphate => N-Acetyl-L-glutamate 5-semialdehyde. N-Acetyl-L-glutamate 5-semialdehyde + Orthophosphate + NADP+ <=> N-Acetyl-L-glutamate 5-phosphate + NADPH + H+ (R03443, EC 1.2.1.38). Catalysed by N-acetyl-gamma-glutamyl-phosphate reductase: argC (MF408_22865).
3-Dehydroquinate => 3-Dehydroshikimate. 3-Dehydroquinate <=> 3-Dehydroshikimate + H2O (R03084, EC 4.2.1.10). Catalysed by 3-dehydroquinate dehydratase II: MF408_23200.
L-Threonine => 2-Oxobutanoate. L-Threonine <=> 2-Oxobutanoate + Ammonia (R00996, EC 4.3.1.19). Catalysed by threonine dehydratase: MF408_00600.
L-Methionine => S-Adenosyl-L-methionine. Orthophosphate + Diphosphate + S-Adenosyl-L-methionine <=> ATP + L-Methionine + H2O (R00177, EC 2.5.1.6). Catalysed by S-adenosylmethionine synthetase: metK (MF408_23085).
Chorismate => Anthranilate. Chorismate + Ammonia <=> Anthranilate + Pyruvate + H2O (R00985, EC 4.1.3.27). Catalysed by anthranilate synthase component II: MF408_08230.
Chorismate => Anthranilate. Chorismate + L-Glutamine <=> Anthranilate + Pyruvate + L-Glutamate (R00986, EC 4.1.3.27). Catalysed by anthranilate synthase component II: MF408_08230.
1-(2-Carboxyphenylamino)-1-deoxy-D-ribulose 5-phosphate => Indoleglycerol phosphate. 1-(2-Carboxyphenylamino)-1-deoxy-D-ribulose 5-phosphate <=> Indoleglycerol phosphate + CO2 + H2O (R03508, EC 4.1.1.48). Catalysed by indole-3-glycerol phosphate synthase: trpC (MF408_19680).
Indoleglycerol phosphate => L-Tryptophan. L-Serine + Indoleglycerol phosphate <=> L-Tryptophan + D-Glyceraldehyde 3-phosphate + H2O (R02722, EC 4.2.1.20). Catalysed by tryptophan synthase alpha chain: trpA (MF408_19690).
Carbamoyl phosphate + L-Ornithine => L-Citrulline. Carbamoyl phosphate + L-Ornithine <=> Orthophosphate + L-Citrulline (R01398, EC 2.1.3.3). Catalysed by ornithine carbamoyltransferase: argF (MF408_17845).
O-Phospho-L-homoserine => L-Threonine. O-Phospho-L-homoserine + H2O <=> L-Threonine + Orthophosphate (R01466, EC 4.2.3.1). Catalysed by threonine synthase: thrC (MF408_04380).
D-Fructose 1,6-bisphosphate <=> D-Glyceraldehyde 3-phosphate. D-Fructose 1,6-bisphosphate <=> Glycerone phosphate + D-Glyceraldehyde 3-phosphate (R01068, EC 4.1.2.13). Catalysed by fructose-bisphosphate aldolase, class II: fbaA (MF408_12110).
(R)-2-Methylmalate => 2-Methylmaleate. (R)-2-Methylmalate <=> 2-Methylmaleate + H2O (R03896, EC 4.2.1.35). Catalysed by 3-isopropylmalate/(R)-2-methylmalate dehydratase small subunit: leuD (MF408_01705).
2-Methylmaleate => D-erythro-3-Methylmalate. 2-Methylmaleate + H2O <=> D-erythro-3-Methylmalate (R03898, EC 4.2.1.35). Catalysed by 3-isopropylmalate/(R)-2-methylmalate dehydratase small subunit: leuD.
Chorismate <=> Prephenate (R01715, EC 5.4.99.5). Catalysed by chorismate mutase: aroH (MF408_22700).
Phenylpyruvate => L-Phenylalanine. L-Phenylalanine + 2-Oxoglutarate <=> Phenylpyruvate + L-Glutamate (R00694, EC 2.6.1.9). Catalysed by histidinol-phosphate aminotransferase: hisC (MF408_11540).
3-(4-Hydroxyphenyl)pyruvate => L-Tyrosine. L-Tyrosine + 2-Oxoglutarate <=> 3-(4-Hydroxyphenyl)pyruvate + L-Glutamate (R00734, EC 2.6.1.9). Catalysed by histidinol-phosphate aminotransferase: hisC.
L-Serine + L-Homocysteine => L-Cystathionine. L-Serine + L-Homocysteine <=> L-Cystathionine + H2O (R01290, EC 4.2.1.22). Catalysed by cystathionine beta-synthase: MF408_17020.
N-(5'-Phospho-D-1'-ribulosylformimino)-5-amino-1-(5''-phospho-D-ribosyl)-4-imidazolecarboxamide => D-erythro-1-(Imidazol-4-yl)glycerol 3-phosphate. N-(5'-Phospho-D-1'-ribulosylformimino)-5-amino-1-(5''-phospho-D-ribosyl)-4-imidazolecarboxamide + L-Glutamine <=> D-erythro-1-(Imidazol-4-yl)glycerol 3-phosphate + 1-(5'-Phosphoribosyl)-5-amino-4-imidazolecarboxamide + L-Glutamate (R04558, EC 4.3.2.10). Catalysed by imidazole glycerol-phosphate synthase subunit HisF: hisF (MF408_19575).
3-(Imidazol-4-yl)-2-oxopropyl phosphate => L-Histidinol phosphate. L-Histidinol phosphate + 2-Oxoglutarate <=> 3-(Imidazol-4-yl)-2-oxopropyl phosphate + L-Glutamate (R03243, EC 2.6.1.9). Catalysed by histidinol-phosphate aminotransferase: hisC.
alpha-Isopropylmalate => (2R,3S)-3-Isopropylmalate. (2R,3S)-3-Isopropylmalate <=> alpha-Isopropylmalate (R10170, EC 4.2.1.33). Catalysed by 3-isopropylmalate/(R)-2-methylmalate dehydratase small subunit: leuD.
L-Serine => Pyruvate. L-Serine <=> Pyruvate + Ammonia (R00220, EC 4.3.1.19). Catalysed by threonine dehydratase: MF408_00600.
(S)-1-Pyrroline-5-carboxylate => L-Proline. L-Proline + NAD+ <=> (S)-1-Pyrroline-5-carboxylate + NADH + H+ (R01248, EC 1.5.1.2). Catalysed by pyrroline-5-carboxylate reductase: proC.
L-Histidinol => L-Histidine. L-Histidinol + 2 NAD+ + H2O <=> L-Histidine + 2 NADH + 2 H+ (R01158, EC 1.1.1.23). Catalysed by histidinol dehydrogenase: hisD (MF408_19550).

Modules complete in this genome
Proline biosynthesis, glutamate => proline (M00015)
